Propanoate metabolism in Salmonella enterica subsp. arizonae serovar 62:z4,z23:- str. RSK2980
Subsystem of Path2Models BMID000000141069, a genome-scale metabolic model of Salmonella enterica subsp. arizonae serovar 62:z4,z23:- str. RSK2980. It holds 24 reactions and 44 genes.
The model assigns no subsystems; reactions are grouped by the KEGG pathway of their KEGG reaction, so a group may be only a fragment of its pathway. Arrows are two-way because the pipeline did not curate directions.

1. Acetyl-CoA:acetyl-CoA C-acetyltransferase (MNXR341_i), EC 2.3.1.16, 2.3.1.9
   CoA + acetoacetyl-CoA(4-) ⇌ 2 acetyl-CoA(4-)  (intracellular)
   Genes: SARI_04635

2. Acetyl-CoA:carbon-dioxide ligase (ADP-forming) (MNXR358_i), EC 6.4.1.2
   H(+) + malonyl-CoA(5-) + ADP + phosphate ⇌ acetyl-CoA(4-) + ATP + bicarbonate  (intracellular)
   Genes: SARI_00533 or SARI_02770 or SARI_04253 or SARI_04254

3. beta-alanine:2-oxoglutarate aminotransferase (MNXR32735_i), EC 2.6.1.19, 2.6.1.55
   3-oxopropanoate + L-glutamate ⇌ beta-alanine zwitterion + 2-oxoglutarate  (intracellular)
   Genes: SARI_00181 or MetaCyc_GH9O_3460_MONOMER

4. L-Alanine:3-oxopropanoate aminotransferase (MNXR738_i), EC 2.6.1.18
   3-oxopropanoate + L-alanine zwitterion ⇌ beta-alanine zwitterion + pyruvate  (intracellular)
   Genes: SARI_00181

5. (2S,3R)-3-hydroxybutane-1,2,3-tricarboxylate pyruvate-lyase (succinate-forming) (MNXR3442_i), EC 4.1.3.30
   pyruvate + succinate(2-) ⇌ (2S,3R)-3-hydroxybutane-1,2,3-tricarboxylate  (intracellular)
   Genes: SARI_02557 or MetaCyc_GH9O_3222_MONOMER

6. (2S,3R)-3-Hydroxybutane-1,2,3-tricarboxylate hydro-lyase (MNXR3548_i), EC 4.2.1.99
   (2S,3R)-3-hydroxybutane-1,2,3-tricarboxylate ⇌ (Z)-but-2-ene-1,2,3-tricarboxylate + H2O  (intracellular)
   Genes: SARI_02835 or MetaCyc_GH9O_196_MONOMER

7. 2-Hydroxybutane-1,2,3-tricarboxylate hydro-lyase (MNXR3440_i), EC 4.2.1.79
   (2R,3S)-2-methylcitrate ⇌ (Z)-but-2-ene-1,2,3-tricarboxylate + H2O  (intracellular)
   Genes: SARI_02555

8. glycerone-phosphate phosphate-lyase (methylglyoxal-forming) (MNXR3520_i), EC 4.2.3.3
   methylglyoxal + phosphate ⇌ glycerone phosphate  (intracellular)
   Genes: SARI_01934 or MetaCyc_GH9O_2478_MONOMER

9. Propane-1,2-diol:NAD+ oxidoreductase (MNXR15004_i), EC 1.1.1.77
   H(+) + NADH(2-) + (S)-lactaldehyde ⇌ propane-1,2-diol + NAD(+)  (intracellular)
   Genes: SARI_04689

10. propane-1,2-diol hydro-lyase (MNXR7633_i), EC 4.2.1.28
   H2O + propanal ⇌ propane-1,2-diol  (intracellular)
   Genes: SARI_00845 or SARI_00846 or SARI_00847

11. Propane-1,3-diol:NAD+ 1-oxidoreductase (MNXR15038_i), EC 1.1.1.1, 1.1.1.202
   H(+) + NADH(2-) + propanal ⇌ propan-1-ol + NAD(+)  (intracellular)
   Genes: SARI_00835 or MetaCyc_GH9O_1491_MONOMER or MetaCyc_GH9O_1728_MONOMER or MetaCyc_GH9O_2684_MONOMER

12. propanal:NAD+ oxidoreductase (CoA-acylating) (MNXR3606_i), EC 1.2.1.10, 1.2.1.27
   H(+) + NADH(2-) + propionyl-CoA(4-) ⇌ CoA + NAD(+) + propanal  (intracellular)
   Genes: SARI_00836

13. ATP:propanoate phosphotransferase (MNXR4375_i), EC 2.7.2.1, 2.7.2.15
   ATP + propionate ⇌ propanoyl phosphate + ADP  (intracellular)
   Genes: SARI_04377 or SARI_00563 or SARI_00830 or MetaCyc_GH9O_1045_MONOMER or MetaCyc_GH9O_4035_MONOMER

14. propanoyl-CoA:phosphate propanoyltransferase (MNXR4501_i), EC 2.3.1.8, 2.3.1.n10
   CoA + propanoyl phosphate ⇌ propionyl-CoA(4-) + phosphate  (intracellular)
   Genes: SARI_00562 or SARI_00840

15. propanoyl-CoA:formate C-propanoyltransferase (MNXR3938_i), EC 2.3.1.54
   formate + propionyl-CoA(4-) ⇌ CoA + 2-oxobutanoate  (intracellular)
   Genes: SARI_01990 or SARI_02080 or SARI_04378

16. (S)-methylmalonyl-CoA carboxy-lyase (propanoyl-CoA-forming) (MNXR3600_i), EC 4.1.1.41
   H(+) + (S)-methylmalonyl-CoA(5-) ⇌ CO(2) + propionyl-CoA(4-)  (intracellular)
   Genes: SARI_04583

17. Propionyladenylate:CoA propionyltransferase (MNXR5630_i), EC 6.2.1.1, 6.2.1.17
   H(+) + AMP + propionyl-CoA(4-) ⇌ CoA + propanoyl-AMP(1-)  (intracellular)
   Genes: SARI_02554 or SARI_03400

18. ATP:propanoate adenylyltransferase (MNXR5887_i), EC 2.8.3.1, 6.2.1.1, 6.2.1.17
   H(+) + ATP + propionate ⇌ diphosphate(3-) + propanoyl-AMP(1-)  (intracellular)
   Genes: SARI_02554 or SARI_03400

19. propanoyl-CoA:oxaloacetate C-propanoyltransferase (thioester-hydrolysing, 1-carboxyethyl-forming) (MNXR3444_i), EC 2.3.3.5, 4.1.3.31
   H2O + oxaloacetate + propionyl-CoA(4-) ⇌ H(+) + (2R,3S)-2-methylcitrate + CoA  (intracellular)
   Genes: SARI_02556

20. Propanoyl-CoA:(acceptor) 2,3-oxidoreductase (MNXR59645_i), EC 1.3.8.7, 1.3.99.3
   Electron-transferring flavoprotein + propionyl-CoA(4-) ⇌ a reduced electron-transfer flavoprotein + acryloyl-CoA(4-)  (intracellular)
   Genes: SARI_02573

21. 3-Hydroxypropionyl-CoA hydro-lyase (MNXR4458_i), EC 4.2.1.116, 4.2.1.17
   H2O + acryloyl-CoA(4-) ⇌ 3-hydroxypropanoyl-CoA(4-)  (intracellular)
   Genes: SARI_00511 or SARI_03676 or MetaCyc_GH9O_3218_MONOMER

22. Succinate:CoA ligase (ADP-forming) (MNXR4958_i), EC 6.2.1.4, 6.2.1.5
   ADP + phosphate + succinyl-CoA(5-) ⇌ CoA + succinate(2-) + ATP  (intracellular)
   Genes: SARI_02209 or SARI_02210

23. Succinate:CoA ligase (GDP-forming) (MNXR55927_i), EC 6.2.1.4
   H(+) + CoA + succinate(2-) + GTP ⇌ GDP(2-) + phosphate + succinyl-CoA(5-)  (intracellular)
   Genes: SARI_02209 or SARI_02210

24. (R)-Methylmalonyl-CoA CoA-carbonylmutase (MNXR3604_i), EC 5.4.99.2
   succinyl-CoA(5-) ⇌ (R)-methylmalonyl-CoA(5-)  (intracellular)
   Genes: SARI_04585